Terpenoid backbone biosynthesis in an organism or community that the file does not name
Subsystem of model_Bpertussis_diamond_auto (BioSystemsUM/merlinv4_paper), a genome-scale metabolic model of an organism or community that the file does not name. It holds 10 reactions and 9 genes.

1. 2-C-Methyl-D-erythritol 4-phosphate + CTP <=> 4-(Cytidine 5'-diphospho)-2-C-methyl-D-erythritol + Diphosphate, EC 2.7.7.60
   2-C-Methyl-D-erythritol 4-phosphate + CTP ⇌ Diphosphate + 4-(Cytidine 5'-diphospho)-2-C-methyl-D-erythritol  (inside)
   Genes: BP0865

2. 4-(Cytidine 5'-diphospho)-2-C-methyl-D-erythritol + ATP <=> 2-Phospho-4-(cytidine 5'-diphospho)-2-C-methyl-D-erythritol + ADP, EC 2.7.1.148
   4-(Cytidine 5'-diphospho)-2-C-methyl-D-erythritol + ATP ⇌ 2-Phospho-4-(cytidine 5'-diphospho)-2-C-methyl-D-erythritol + ADP  (inside)
   Genes: BP3126

3. 2-Phospho-4-(cytidine 5'-diphospho)-2-C-methyl-D-erythritol <=> 2-C-Methyl-D-erythritol 2,4-cyclodiphosphate + CMP, EC 4.6.1.12
   2-Phospho-4-(cytidine 5'-diphospho)-2-C-methyl-D-erythritol ⇌ CMP + 2-C-Methyl-D-erythritol 2,4-cyclodiphosphate  (inside)
   Genes: BP0866

4. 1-Hydroxy-2-methyl-2-butenyl 4-diphosphate + H2O + Oxidized flavodoxin <=> 2-C-Methyl-D-erythritol 2,4-cyclodiphosphate + Reduced flavodoxin, EC 1.17.7.3
   H2O + Oxidized flavodoxin + 1-Hydroxy-2-methyl-2-butenyl 4-diphosphate ⇌ Reduced flavodoxin + 2-C-Methyl-D-erythritol 2,4-cyclodiphosphate  (inside)
   Genes: BP2199

5. Pyruvate + D-Glyceraldehyde 3-phosphate <=> 1-Deoxy-D-xylulose 5-phosphate + CO2, EC 2.2.1.7
   Pyruvate + D-Glyceraldehyde 3-phosphate ⇌ 1-Deoxy-D-xylulose 5-phosphate + CO2  (inside)
   Genes: BP2798

6. 2-C-Methyl-D-erythritol 4-phosphate + NADP+ <=> 1-Deoxy-D-xylulose 5-phosphate + NADPH + H+, EC 1.1.1.267
   2-C-Methyl-D-erythritol 4-phosphate + NADP+ ⇌ H+ + NADPH + 1-Deoxy-D-xylulose 5-phosphate  (inside)
   Genes: BP1425

7. Dimethylallyl diphosphate + 2 Oxidized ferredoxin + H2O <=> 1-Hydroxy-2-methyl-2-butenyl 4-diphosphate + 2 Reduced ferredoxin + 2 H+, EC 1.17.7.4
   2 Oxidized ferredoxin + H2O + Dimethylallyl diphosphate ⇌ 2 H+ + 2 Reduced ferredoxin + 1-Hydroxy-2-methyl-2-butenyl 4-diphosphate  (inside)
   Genes: BP1237

8. 1-Hydroxy-2-methyl-2-butenyl 4-diphosphate + 2 Reduced ferredoxin + 2 H+ <=> Isopentenyl diphosphate + 2 Oxidized ferredoxin + H2O, EC 1.17.7.4
   2 H+ + 2 Reduced ferredoxin + 1-Hydroxy-2-methyl-2-butenyl 4-diphosphate ⇌ 2 Oxidized ferredoxin + H2O + Isopentenyl diphosphate  (inside)
   Genes: BP1237

9. trans,trans-Farnesyl diphosphate + 5 Isopentenyl diphosphate <=> all-trans-Octaprenyl diphosphate + 5 Diphosphate, EC 2.5.1.90
   trans,trans-Farnesyl diphosphate + 5 Isopentenyl diphosphate ⇌ 5 Diphosphate + all-trans-Octaprenyl diphosphate  (inside)
   Genes: BP0751

10. Geranyl diphosphate + Isopentenyl diphosphate <=> Diphosphate + trans,trans-Farnesyl diphosphate, EC 2.5.1.10
   Isopentenyl diphosphate + Geranyl diphosphate ⇌ Diphosphate + trans,trans-Farnesyl diphosphate  (inside)
   Genes: BP2799